1946415.0 (lanl/friendlyNets): Galactose metabolism
Organism: Dialister sp. UBA1703
4 reactions and 4 genes.
The model file names no subsystems; reactions are grouped by the subsystem or pathway that their identifiers have in BiGG, VMH, KEGG or MetaCyc, so a group may be only a fragment of its pathway.

reaction | equation | compartment | EC | gene rule | PMID
rxn02314_c0: ATP:D-tagatose-6-phosphate 1-phosphotransferase | D-Tagatose 6-phosphate + ATP → D-Tagatose 1,6-biphosphate + ADP + H+ | cytosol | 2.7.1.11, 2.7.1.144, 2.7.1.56 | MCI6793067.1 or MCI6792035.1 | -
rxn00214_c0: UDPglucose 4-epimerase | UDP-glucose ⇌ UDP-galactose | cytosol | 5.1.3.2 | MCI6792926.1 | -
rxn00701_c0: UDPglucose:alpha-D-galactose-1-phosphate uridylyltransferase | UDP-glucose + D-Galactose 1-phosphate ⇌ UDP-galactose + Glucose-1-phosphate | cytosol | 2.7.7.12 | MCI6791760.1 | -
rxn00355_c0: UTP:alpha-D-galactose-1-phosphate uridylyltransferase | D-Galactose 1-phosphate + UTP → PPi + UDP-galactose | cytosol | 2.7.7.10 | MCI6791760.1 | -

Genes: MCI6793067.1, MCI6792035.1, MCI6792926.1, MCI6791760.1